Cardiolipin Biosynthesis CL(i-12:0/a-13:0/i-12:0/i-24:0)[rac] (SMP0408320)

Organism: Mus musculus
Category: Metabolite Pathway / Metabolic

Reactions among these elements
1. Dihydroxyacetone phosphate + NADH => Glycerol 3-phosphate + NAD; enzyme: Glycerol-3-phosphate dehydrogenase [NAD(+)], cytoplasmic (Gpd1)
2. Isododecanoyl-CoA + Glycerol 3-phosphate => Coenzyme A + LysoPA(i-12:0/0:0); enzyme: Glycerol-3-phosphate acyltransferase
3. LysoPA(i-12:0/0:0) + Anteisotridecanoyl-CoA => PA(i-12:0/a-13:0) + Coenzyme A; enzyme: 1-Acyl-sn-glycerol-3-phosphate acyltransferase epsilon
4. Cytidine triphosphate + PA(i-12:0/a-13:0) => Pyrophosphate + CDP-DG(i-12:0/a-13:0); enzyme: Phosphatidate cytidylyltransferase 2
5. CDP-DG(i-12:0/a-13:0) + Glycerol 3-phosphate => PGP(i-12:0/a-13:0) + Cytidine monophosphate; enzyme: CDP-diacylglycerol--glycerol-3-phosphate 3-phosphatidyltransferase, mitochondrial

Proteins
Glycerol-3-phosphate dehydrogenase [NAD(+)], cytoplasmic (Gpd1, P13707); Glycerol-3-phosphate dehydrogenase [NAD(+)], cytoplasmic (Gpd1, Q5DTS5); 1-Acyl-sn-glycerol-3-phosphate acyltransferase epsilon (Agpat5, Q9D1E8); 1-acyl-sn-glycerol-3-phosphate acyltransferase epsilon (Agpat5, Q8CGN6); Phosphatidate cytidylyltransferase 2 (Cds2, Q99L43); Phosphatidate cytidylyltransferase 2 (Cds2, Q6NSU1); CDP-diacylglycerol--glycerol-3-phosphate 3-phosphatidyltransferase, mitochondrial (Pgs1, Q8BHF7); CDP-diacylglycerol--glycerol-3-phosphate 3-phosphatidyltransferase, mitochondrial (Pgs1, Q8R4R7); Phosphatidylglycerophosphatase and protein-tyrosine phosphatase 1 (Ptpmt1, Q66GT5); Phosphatidylglycerophosphatase and protein-tyrosine phosphatase 1 (Ptpmt1, Q9D622); Glycerol-3-phosphate acyltransferase; Cardiolipin synthase

Genes in the diagram
Gpam, Crls1

Metabolites
Anteisotridecanoyl-CoA; CDP-DG(i-12:0/a-13:0); CDP-DG(i-12:0/i-24:0); Coenzyme A; Cytidine monophosphate; Cytidine triphosphate; Dihydroxyacetone phosphate; Glycerol 3-phosphate; Hydrogen Ion; Isododecanoyl-CoA; LysoPA(i-12:0/0:0); NAD; NADH; PA(i-12:0/a-13:0); PG(16:0/16:0); PGP(i-12:0/a-13:0); Phosphate; Pyrophosphate; Water

Description
Cardiolipin (CL) is an important component of the inner mitochondrial membrane where it constitutes about 20% of the total lipid composition. It is essential for the optimal function of numerous enzymes that are involved in mitochondrial energy metabolism (Wikipedia). Cardiolipin biosynthesis occurs mainly in the mitochondria, but there also exists an alternative synthesis route for CDP-diacylglycerol that takes place in the endoplasmic reticulum. This second route may supplement this pathway. All membrane-localized enzymes are coloured dark green in the image. First, dihydroxyacetone phosphate (or glycerone phosphate) from glycolysis is used by the cytosolic enzyme glycerol-3-phosphate dehydrogenase [NAD(+)] to synthesize sn-glycerol 3-phosphate. Second, the mitochondrial outer membrane enzyme glycerol-3-phosphate acyltransferase esterifies an acyl-group to the sn-1 position of sn-glycerol 3-phosphate to form 1-acyl-sn-glycerol 3-phosphate (lysophosphatidic acid or LPA). Third, the enzyme 1-acyl-sn-glycerol-3-phosphate acyltransferase converts LPA into phosphatidic acid (PA or 1,2-diacyl-sn-glycerol 3-phosphate) by esterifying an acyl-group to the sn-2 position of the glycerol backbone. PA is then transferred to the inner mitochondrial membrane to continue cardiolipin synthesis. Fourth, magnesium-dependent phosphatidate cytidylyltransferase catalyzes the conversion of PA into CDP-diacylglycerol. Fifth, CDP-diacylglycerol--glycerol-3-phosphate 3-phosphatidyltransferase synthesizes phosphatidylglycerophosphate (PGP). Sixth, phosphatidylglycerophosphatase and protein-tyrosine phosphatase dephosphorylates PGP to form phosphatidylglycerol (PG). Last, cardiolipin synthase catalyzes the synthesis of cardiolipin by transferring a phosphatidyl group from a second CDP-diacylglycerol to PG. It requires a divalent metal cation cofactor.

References
PMID 3027100, PMID 3755721, PMID 3015943, PMID 1721057, PMID 16682971, PMID 16141072